Starch and sucrose metabolism in an organism or community that the file does not name
Subsystem of allOutput (diCenzo-GC/Rhizobium_review_article), a genome-scale metabolic model of an organism or community that the file does not name. It holds 4 reactions and 5 genes.
The model file names no subsystems; reactions are grouped by the subsystem or pathway that their identifiers have in BiGG, VMH, KEGG or MetaCyc, so a group may be only a fragment of its pathway.

1. UDPglucuronate 4-epimerase (rxn01008), EC 5.1.3.6
   UDPglucuronate <=> UDPgalacturonate  (cytosol)
   Genes: smc02640
   Note: PROTEIN_ASSOCIATION:LpsL;KEGG_RID:R01385;PROTEIN_CLASS:5.1.3.6;SUPPORT_LEVEL:Experimental;REFERENCES:Keating et al 2002; This study

2. UDP-xylose synthase (rxn01007), EC 4.1.1.35
   H+ + UDPglucuronate <=> CO2 + UDP-xylose  (cytosol)
   Genes: smb20458
   Note: PROTEIN_ASSOCIATION:Uxs;KEGG_RID:R01384;PROTEIN_CLASS:4.1.1.35;SUPPORT_LEVEL:Experimental but incomplete;REFERENCES:Gu et al 2011;Uxs was experimentally shown to have this activity.  However, it was not tested if this I the only enzyme in S. meliloti to have this function.

3. Glucose-1-phosphate adenylyltransferase (rxn00695), EC 2.7.7.27
   ATP + Glucose-1-phosphate <=> PPi + ADPglucose  (cytosol)
   Genes: smc03923
   Note: PROTEIN_ASSOCIATION:GlgC;KEGG_RID:R00948;PROTEIN_CLASS:2.7.7.27;SUPPORT_LEVEL:Predicted;REFERENCES:;Although not characterized experimentally in S. meliloti, it is situated with other glycogen related genes and is therefore likely responsible for this function.

4. Sucrose hydrolase (rxn00022s), EC 3.2.1.20
   H2O + Sucrose => D-Glucose + D-Fructose  (cytosol)
   Genes: smc03064 or UnknownAB
   Note: PROTEIN_ASSOCIATION:(AglA or UnknownAB);KEGG_RID:R00801;PROTEIN_CLASS:3.2.1.48;SUPPORT_LEVEL:Experimental but incomplete;REFERENCES:Willis and Walker 1999;The aglA gene only appeared to be required for sucrose catabolism in the absence of pSymA and pSymB, suggesting a second enzyme encoded by these replicons can complement the mutation of aglA.

Genes: smc02640, smb20458, smc03923, smc03064, UnknownAB